P3_C2 (Mvgnu/glyclact): Aromatic Compounds Degradation, B Ketoadipate pathway
Organism: an organism or community that the file does not name
9 reactions and 8 genes.
The model file names no subsystems; reactions are grouped by the subsystem or pathway that their identifiers have in BiGG, VMH, KEGG or MetaCyc, so a group may be only a fragment of its pathway.

1. 4 hydroxybenzoate NADPHoxygen oxidoreductase  3 hydroxylating, EC 1.14.13.2, 1.14.13.33
   4-Hydroxybenzoate + H+ + NADPH + O2 -> 3,4-Dihydroxybenzoate + H2O + NADP+  (cytosol)
   Genes: JDLLKACB_00786
   Rhea 19477, 19478; KEGG R01298; MetaNetX MNXR95009

2. Protocatechuate 3 4 dioxygenase, EC 1.13.11.3
   3,4-Dihydroxybenzoate + O2 -> Cis,cis-Butadiene-1,2,4-tricarboxylate + 2 H+  (cytosol)
   Genes: JDLLKACB_00783 and JDLLKACB_00784
   Rhea 10084, 10085; KEGG R01631; MetaNetX MNXR102399

3. 3 carboxy cis cis muconate cycloisomerase, EC 5.5.1.2
   Cis,cis-Butadiene-1,2,4-tricarboxylate + H+ -> 4-Carboxymuconolactone  (cytosol)
   Genes: JDLLKACB_00782
   Rhea 23656, 23657; KEGG R03307; MetaNetX MNXR101765

4. 4-CARBOXYMUCONOLACTONE-DECARBOXYLASE-RXN, EC 4.1.1.44
   4-Carboxymuconolactone + H+ -> 5-Oxo-4,5-dihydrofuran-2-acetate + CO2  (cytosol)
   Genes: JDLLKACB_00780
   KEGG R03470; MetaNetX MNXR94999

5. 3-oxoadipate enol-lactone hydrolase, EC 3.1.1.24
   5-Oxo-4,5-dihydrofuran-2-acetate + H2O -> 3-Oxoadipate + H+  (cytosol)
   Genes: JDLLKACB_00781
   Rhea 10184, 10185; KEGG R02991; MetaNetX MNXR102247

6. 3-oxoadipate CoA-transferase, EC 2.8.3.6
   3-Oxoadipate + Succinyl-CoA -> 3-Oxoadipyl-CoA + Succinate  (cytosol)
   Genes: JDLLKACB_00778 and JDLLKACB_00779
   Rhea 12048, 12049; KEGG R02990; MetaNetX MNXR94940

7. Dehydroshikimate dehydratase, EC 4.2.1.118
   3-Dehydroshikimate -> 3,4-Dihydroxybenzoate + H2O  (cytosol)
   Rhea 24848, 24849; KEGG R01627; MetaNetX MNXR97453

8. VanillinNAD oxidoreductase, EC 1.2.1.67
   H2O + NAD+ + Vanillin -> 2 H+ + NADH + Vanillate  (cytosol)
   Rhea 13309, 13310; KEGG R05699; MetaNetX MNXR105208

9. Vanillateoxygen oxidoreductase  demethylating, EC 1.14.13.82
   H+ + NADH + O2 + Vanillate -> 3,4-Dihydroxybenzoate + Formaldehyde + H2O + NAD+  (cytosol)
   Rhea 13021, 13022; KEGG R05274; MetaNetX MNXR105212

Genes: JDLLKACB_00778, JDLLKACB_00779, JDLLKACB_00780, JDLLKACB_00786, JDLLKACB_00782, JDLLKACB_00781, JDLLKACB_00783, JDLLKACB_00784